Nicotinate and nicotinamide metabolism - Erythrobacter sp. 3-20A1M
KEGG pathway eryz00760
Organism: Erythrobacter sp. 3-20A1M (Prokaryotes > Bacteria > Alphaproteobacteria > Erythrobacter)
Projected from a reference pathway through KEGG orthologs, so not all of it need apply to this organism.
Only part of this genome's gene assignments is listed here.
Class: Metabolism > Metabolism of cofactors and vitamins

## NAD biosynthesis, aspartate => quinolinate => NAD (module M00115, complete in this genome)
(1) L-Aspartate => Iminoaspartate. L-Aspartate + Oxygen <=> Iminoaspartate + Hydrogen peroxide (R00481, EC 1.4.3.16). Catalysed by L-aspartate oxidase: nadB (F7D01_05495).
(2) Iminoaspartate => Quinolinate. Quinolinate + 2 H2O + Orthophosphate <=> Iminoaspartate + Glycerone phosphate (R04292, EC 2.5.1.72). Catalysed by quinolinate synthase: nadA (F7D01_04570).
(3) Quinolinate => Nicotinate D-ribonucleotide. Nicotinate D-ribonucleotide + Diphosphate + CO2 <=> Quinolinate + 5-Phospho-alpha-D-ribose 1-diphosphate (R03348, EC 2.4.2.19). Catalysed by nicotinate-nucleotide pyrophosphorylase (carboxylating): nadC (F7D01_06245).
(4) Nicotinate D-ribonucleotide <=> Deamino-NAD+. ATP + Nicotinate D-ribonucleotide <=> Diphosphate + Deamino-NAD+ (R03005, EC 2.7.7.18). Catalysed by nicotinate-nucleotide adenylyltransferase: F7D01_06740.
(5) Deamino-NAD+ => NAD+. ATP + Deamino-NAD+ + L-Glutamine + H2O <=> AMP + Diphosphate + NAD+ + L-Glutamate (R00257, EC 6.3.5.1). Catalysed by NAD+ synthase (glutamine-hydrolysing): F7D01_01645.

## Further reactions
  Succinate semialdehyde => Succinate. Succinate semialdehyde + NAD+ + H2O <=> Succinate + NADH + H+ (R00713, EC 1.2.1.16). Catalysed by succinate-semialdehyde dehydrogenase / glutarate-semialdehyde dehydrogenase: F7D01_07560, F7D01_09970.
  Succinate semialdehyde => Succinate. Succinate semialdehyde + NADP+ + H2O <=> Succinate + NADPH + H+ (R00714, EC 1.2.1.16, 1.2.1.79). Catalysed by succinate-semialdehyde dehydrogenase / glutarate-semialdehyde dehydrogenase: F7D01_07560, F7D01_09970.
  Nicotinate D-ribonucleotide => Nicotinate D-ribonucleoside. Nicotinate D-ribonucleotide + H2O <=> Nicotinate D-ribonucleoside + Orthophosphate (R03346, EC 3.1.3.5). Catalysed by 5'-nucleotidase: F7D01_13110; 5'/3'-nucleotidase: surE (F7D01_04445).
  Deamino-NAD+ => Nicotinate D-ribonucleotide. Deamino-NAD+ + H2O <=> AMP + Nicotinate D-ribonucleotide (R03004, EC 3.6.1.22, 3.6.1.9). Catalysed by NAD+ diphosphatase: nudC (F7D01_01890); nucleoside triphosphate diphosphatase: mazG (F7D01_14625).
  NAD+ => Nicotinamide D-ribonucleotide. NAD+ + H2O <=> AMP + Nicotinamide D-ribonucleotide (R00103, EC 3.6.1.22, 3.6.1.9). Catalysed by NAD+ diphosphatase: nudC; nucleoside triphosphate diphosphatase: mazG.
  Nicotinamide D-ribonucleotide <=> NAD+. ATP + Nicotinamide D-ribonucleotide <=> Diphosphate + NAD+ (R00137, EC 2.7.7.18). Catalysed by nicotinate-nucleotide adenylyltransferase: F7D01_06740.
  NAD+ => NADP+. ATP + NAD+ <=> ADP + NADP+ (R00104, EC 2.7.1.23). Catalysed by NAD+ kinase: F7D01_13495.
  NAD+ => Nicotinamide. NAD+ + Histone N6-acetyl-L-lysine + H2O <=> Nicotinamide + Histone-L-lysine + O-Acetyl-ADP-ribose + H+ (R10633, EC 2.3.1.286). Catalysed by NAD-dependent protein deacetylase/lipoamidase: F7D01_05050.
  NAD+ => Nicotinamide. NAD+ + Protein N6-acetyl-L-lysine + H2O <=> Nicotinamide + Protein lysine + O-Acetyl-ADP-ribose + H+ (R10634, EC 2.3.1.286). Catalysed by NAD-dependent protein deacetylase/lipoamidase: F7D01_05050.
  NAD+ <=> NADP+. NADPH + NAD+ + H+ <=> NADP+ + NADH + H+ (R13176, EC 7.1.1.1). Catalysed by proton-translocating NAD(P)+ transhydrogenase subunit alpha: F7D01_04035, F7D01_04040; proton-translocating NAD(P)+ transhydrogenase subunit beta: F7D01_04030.
  Nicotinamide D-ribonucleotide => Nicotinate D-ribonucleotide. Nicotinamide D-ribonucleotide + H2O <=> Nicotinate D-ribonucleotide + Ammonia (R02322, EC 3.5.1.42). Catalysed by nicotinamide-nucleotide amidase: F7D01_01650, F7D01_14575.
  Nicotinamide D-ribonucleotide => Nicotinamide-beta-riboside. Nicotinamide D-ribonucleotide + H2O <=> Nicotinamide-beta-riboside + Orthophosphate (R02323, EC 3.1.3.5). Catalysed by 5'-nucleotidase: F7D01_13110; 5'/3'-nucleotidase: surE.

## Modules complete in this genome
  NAD biosynthesis, aspartate => quinolinate => NAD (M00115)
